One subsystem of Path2Models BMID000000142820, a genome-scale metabolic model of Thalassolituus oleivorans MIL-1: 11 reactions and 8 genes.
The model assigns no subsystems; reactions are grouped by the KEGG pathway of their KEGG reaction, so a group may be only a fragment of its pathway. Arrows are two-way because the pipeline did not curate directions.

1. D-fructose-1,6-bisphosphate D-glyceraldehyde-3-phosphate-lyase (glycerone-phosphate-forming), EC 4.1.2.13
   D-fructofuranose 1,6-bisphosphate(4-) <-> D-glyceraldehyde 3-phosphate + glycerone phosphate  (intracellular)
   Genes: fba
   KEGG R01068, R01070

2. D-glyceraldehyde-3-phosphate aldose-ketose-isomerase, EC 5.3.1.1
   glycerone phosphate <-> D-glyceraldehyde 3-phosphate  (intracellular)
   Genes: tpiA
   KEGG R01015

3. D-Fructose 1-phosphate D-glyceraldehyde-3-phosphate-lyase, EC 4.1.2.13
   D-glyceraldehyde + glycerone phosphate <-> D-fructofuranose 1-phosphate(2-)  (intracellular)
   Genes: fba
   KEGG R02568

4. D-Fructose-1,6-bisphosphate 1-phosphohydrolase, EC 3.1.3.11
   H2O + D-fructofuranose 1,6-bisphosphate(4-) <-> beta-D-fructofuranose 6-phosphate(2-) + phosphate  (intracellular)
   Genes: TOL_RS03235
   KEGG R00762, R04780

5. ATP:D-fructose 6-phosphotransferase, EC 2.7.1.1, 2.7.1.4
   H(+) + ADP + beta-D-fructofuranose 6-phosphate(2-) <-> beta-D-fructofuranose + ATP  (intracellular)
   Genes: TOL_RS03385
   KEGG R00760, R00867

6. ATP:D-fructose-6-phosphate 1-phosphotransferase, EC 2.7.1.11
   H(+) + D-fructofuranose 1,6-bisphosphate(4-) + ADP <-> ATP + beta-D-fructofuranose 6-phosphate(2-)  (intracellular)
   Genes: TOL_RS03235
   KEGG R00756, R04779

7. diphosphate:D-fructose-6-phosphate 1-phosphotransferase, EC 2.7.1.90
   H(+) + D-fructofuranose 1,6-bisphosphate(4-) + phosphate <-> diphosphate(3-) + beta-D-fructofuranose 6-phosphate(2-)  (intracellular)
   Genes: TOL_RS03235
   KEGG R00764, R02073

8. D-mannose 6-phosphate 1,6-phosphomutase, EC 5.4.2.8
   alpha-D-mannose 1-phosphate(2-) <-> D-mannopyranose 6-phosphate(2-)  (intracellular)
   Genes: TOL_RS19200
   KEGG R01818

9. GDP-L-fucose:NADP+ 4-oxidoreductase (3,5-epimerizing), EC 1.1.1.271
   H(+) + GDP-4-dehydro-6-deoxy-alpha-D-mannose(2-) + NADPH <-> GDP-beta-L-fucose(2-) + NADP(+)  (intracellular)
   Genes: fcl
   KEGG R05692

10. GDP-mannose 4,6-hydro-lyase (GDP-4-dehydro-6-deoxy-D-mannose-forming), EC 4.2.1.47
   H2O + GDP-4-dehydro-6-deoxy-alpha-D-mannose(2-) <-> GDP-alpha-D-mannose  (intracellular)
   Genes: gmd
   KEGG R00888

11. alpha-D-mannosyl-3-phosphoglycerate phosphohydrolase, EC 3.1.3.70
   2-(alpha-D-mannosyl)-D-glycerate + phosphate <-> 2-(alpha-D-mannosyl)-3-phosphonatoglycerate(3-) + H2O  (intracellular)
   Genes: TOL_RS10160
   KEGG R05790

Subsystem: Fructose and mannose metabolism